RA8 (SystemsBioinformatics/pub-data): L-Ndelta-acetylornithine biosynthesis
Organism: Pseudomonas putida KT2440
3 reactions and 4 genes.

1. ornithine aminotransferase;ornithine delta-aminotransferase;ornithine-delta-aminotransferase;ornithine delta-transaminase (ORNITHINE-GLU-AMINOTRANSFERASE-RXN), EC 2.6.1.13
   2-oxoglutarate + L-ornithine <-> L-glutamate + L-glutamate-5-semialdehyde  (system)
   Genes: PP_0372 or PP_4481

2. glutamate 5-kinase;gamma-glutamyl kinase (GLUTKIN-RXN), EC 2.7.2.11
   ATP + L-glutamate -> ADP + gamma-L-glutamyl 5-phosphate  (system)
   Genes: PP_0691

3. glutamate-5-semialdehyde dehydrogenase;gamma-glutamyl phosphate reductase (GLUTSEMIALDEHYDROG-RXN), EC 1.2.1.41
   gamma-L-glutamyl 5-phosphate + NADPH + H+ -> L-glutamate-5-semialdehyde + NADP+ + phosphate  (system)
   Genes: PP_4811

Genes: PP_0372, PP_4481, PP_4811, PP_0691